Inositol Phosphate Metabolism in an organism or community that the file does not name
Subsystem of iSyp821 (desmondlun/MOST), a genome-scale metabolic model of an organism or community that the file does not name. It holds 3 reactions and 2 genes.

- H2O + 1D-myo-Inositol 1-phosphate => Phosphate + myo-Inositol in the cytosol. myo-Inositol 1-phosphate phosphahydrolase, encoded by A0623 or A0706.
- H2O + Inositol 4-phosphate => Phosphate + myo-Inositol in the cytosol. myo-Inositol 4-phosphate phosphahydrolase, encoded by A0623 or A0706.
- H2O + Inositol 3-phosphate => Phosphate + myo-Inositol in the cytosol. 1D-myo-Inositol 3-phosphate phosphahydrolase, encoded by A0623 or A0706.

Genes: A0623, A0706